85963.7 (emmamglass/PATHGENN): Valine, leucine and isoleucine degradation
Organism: Helicobacter pylori J99
8 reactions and 3 genes.
The model file names no subsystems; reactions are grouped by the subsystem or pathway that their identifiers have in BiGG, VMH, KEGG or MetaCyc, so a group may be only a fragment of its pathway.
Identifiers like hpj:jhp_0585 are KEGG genes, often of other species, which seem to stand in for this genome's matching genes.

- (2R)-3-hydroxy-2-methylpropanoate + NAD <=> (2S)-2-methyl-3-oxopropanoate + NADH + H+ in the cytosol. 3-Hydroxy-2-methylpropanoate:NAD+ oxidoreductase (EC 1.1.1.31, 1.1.1.35), encoded by hpj:jhp_0585.
- L-Valine + 2-Oxoglutarate <=> L-Glutamate + 3-Methyl-2-oxobutanoate in the cytosol. Valine Transaminase (EC 2.6.1.42, 2.6.1.6), encoded by hpj:jhp_1361.
- L-Isoleucine + 2-Oxoglutarate <=> 3MOP + L-Glutamate in the cytosol. Isoleucine Transaminase (EC 2.6.1.42), encoded by hpj:jhp_1361.
- L-Leucine + 2-Oxoglutarate <=> 4MOP + L-Glutamate in the cytosol. BRANCHED-CHAINAMINOTRANSFERLEU-RXN (EC 2.6.1.42, 2.6.1.6, 2.6.1.67), encoded by hpj:jhp_1361.
- TPP + H+ + 4MOP <=> 3-Methyl-1-hydroxybutyl-TPP + CO2 in the cytosol. 3-methyl-2-oxobutanoate dehydrogenase, 4-Methyl-2-oxopentanoate transforming (EC 1.2.4.4), encoded by vbs:EGM51_15505.
- TPP + H+ + 3MOP <=> 2-Methyl-1-hydroxybutyl-TPP + CO2 in the cytosol. 3-methyl-2-oxobutanoate dehydrogenase, 3-Methyl-2-oxopentanoate transforming (EC 1.2.4.4), encoded by vbs:EGM51_15505.
- TPP + H+ + 3-Methyl-2-oxobutanoate <=> CO2 + 2-Methyl-1-hydroxypropyl-TPP in the cytosol. 3-methyl-2-oxobutanoate dehydrogenase (EC 1.2.4.4), encoded by vbs:EGM51_15505.
- 2-Methyl-1-hydroxypropyl-TPP + Lipoamide <=> TPP + S-(2-Methylpropionyl)-dihydrolipoamide in the cytosol. 3-methyl-2-oxobutanoate dehydrogenase, 2-Methyl-1-hydroxypropyl-ThPP transforming (EC 1.2.4.4), encoded by vbs:EGM51_15505.

Genes: hpj:jhp_0585, hpj:jhp_1361, vbs:EGM51_15505